model (cdalldorf/coralme): Exchange and demand reactions
Organism: an organism or community that the file does not name
242 reactions.

Boundary reactions, extracellular space, both ways: D-Glucose; H2O; H+; Phosphate; Ammonium; Fe3+; Potassium; Magnesium; Mn2+; Co2+; Zinc; CO2; Cu2+; O2; Fe2+; Sulfate; Sodium; Cadmium; Nickel; Nitrogen.

Boundary reactions, extracellular space, closed by default: 2-Phosphoglycolate; 3,4-Dihydroxybenzoate; 3 Hydroxyphenylacetic acid; 3-Methylbutanoic acid; 3-Oxoadipate; 4-Hydroxy-benzyl alcohol; 4-Hydroxybenzoate; Chloride; L-Arabinose; 4-Aminobutanoate; Acetoacetate; Acetaldehyde; N-Acetyl-D-glucosamine; Acetate; Choline; Cis-Aconitate; R Acetoin; Adenosine; Inosine; Adenine; Acetamide; 2-Oxoglutarate; L-Malate; D-Alanine; L-Glutamine; Allantoin; Cys-Gly; Maltose; Maltotriose; Ornithine; Beta-Alanine; Cellobiose; Methanol; Butanesulfonate; Butanesulfonate; Butyrate (n-C4:0); Benzoate; Calcium; 1,5-Diaminopentane; Choline sulfate; Citrate; Succinate; Formate; P-Cresol; L-Carnitine; Cu+; Cyanate; Deoxyadenosine; Decanoate (n-C10:0); Dodecanoate (n-C12:0); 2-Dehydro-3-deoxy-D-gluconate; D-Lactate; Dimethyl sulfide; Dimethyl sulfoxide; Deoxyribose; D-Serine; D-Galacturonate; Hexadecanoate (n-C16:0); Hexadecenoate (n-C16:1); Octadecanoate (n-C18:0); Octadecenoate (n-C18:1); Tetradecanoate (n-C14:0); Ethanolamine; Ethanesulfonate; Ethanol; H2; Fe(III)dicitrate; Ferric 2,3-dihydroxybenzoylserine; Enterochelin; Fe-enterobactin; D-Fructose; Fumarate; Sn-Glycero-3-phosphocholine; Sn-Glycero-3-phospho-1-inositol; Glycerophosphoserine; D-Galactose; D-Galactonate; D-Galactarate; D-Glucosamine; D-Glucarate; D-Glucuronate; Glycerol 3-phosphate; D-Glyceraldehyde; Glycine betaine; Glycerol 2-phosphate; Glycerol; Guanosine; Guanine; Hydrogen sulfide; Protoheme; Hexanesulfonate; L-Homoserine; Hypoxanthine; Hexanoate (n-C6:0); Taurine; Isocitrate; Indole; Myo-Inositol; Isethionic acid; Lactose; L-Cysteate; L-Lactate; Maltoheptaose; Maltohexaose; Maltopentaose; Maltotetraose; D-Mannose 1-phosphate; D-Mannose; Molybdate; Methanesulfonate; NMN; Nitrite; N Ribosylnicotinamide; Nitrate; Nitric oxide; Uridine; Oxaloacetate; Octanoate (n-C8:0); Orotate; Phthiocerol dimycocerosate A (Mtb); Propionate (n-C3:0); 1-Propanol; Phenylpropanoate; Phosphonate; L-Prolinylglycine; Putrescine; Pyruvate; Urate; Spermidine; Urea; D-Ribose; Salmochelin-S4-Fe-III; Salmochelin-S4; D-Sorbitol; Shikimate; Sulfite; Sulfoacetate; D-tartrate; Toluene; Trehalose; Thiosulfate; Tetradecenoate (n-C14:1); Vanillin; Vanillate; Xanthine; Xanthosine; D-Xylose; Deoxycytidine; Hg2+; Tungstate.

Boundary reactions, extracellular space, closed by default: Selenite; Selenate; (R)-Pantothenate; Cob(I)alamin; Thymidine; Nicotinate; 4-aminobenzoyl-glutamate.

Boundary reactions, extracellular space, leaves the system: L-Leucine; L-Alanine; Glycine; L-Serine; L-Threonine; L-Arginine; L-Lysine; L-Aspartate; L-Phenylalanine; L-Proline; Cytosine; L-Glutamate; Glycolate; L-Histidine; 4-Hydroxyphenylacetate; L-Isoleucine; L-Methionine; L-Tryptophan; L-Tyrosine; L-Valine; Uracil; L-Cysteine; Thiamin; 5'-Deoxyadenosine; 2-heptyl-3-hydroxy-4-quinolone; 4-Amino-4-deoxy-L-arabinose modified core oligosaccharide lipid A; Core oligosaccharide lipid A; 4-Amino-4-deoxy-L-arabinose modified core oligosaccharide lipid A (G. metallireducens, variant 1); Pseudomonas aeruginosa KDO2-lipidA; Phosphoethanolamine KDO(2)-lipid (A); Cold adapted KDO(2)-lipid (A); KDO(2)-lipid (A); Arsenate; Arsenite; Diphosphate; D-Malate; Deoxyinosine; Deoxyuridine; Cytidine; Deoxyguanosine; Oxalate; reduced pyocyanin; 5-methylphenazine-1-carboxylic acid betaine; reduced phenazine-1-carboxylic acid; Glyoxylate; D-Fructose 6-phosphate; D-Glucose 6-phosphate; D-Glucose 1-phosphate; 2-Oxobutanoate; L-Asparagine; Glycogen; D-Gluconate; DAMP; Malonate; D-Mannitol; Itaconate; N-Acetyl-L-glutamate; Salicylate; (R)-3-Hydroxybutanoate; trans-4-Hydroxy-L-proline; Citraconate; L-alanylglycine; gly-pro-L; gly-glu-L; Sucrose.